One subsystem of 28091.9 (emmamglass/ProbioticsAndWomensHealth), a genome-scale metabolic model of Neisseria weaveri: 4 reactions and 3 genes.
The model file names no subsystems; reactions are grouped by the subsystem or pathway that their identifiers have in BiGG, VMH, KEGG or MetaCyc, so a group may be only a fragment of its pathway.
The model names genes by KEGG entries, such as npu:Npun_R3683. These are probably homologs, not this organism's own genes.

1. S-Adenosyl-L-Methionine:Caffeoyl-Coa 3-O-Methyltransferase, EC 2.1.1.104
   5-Hydroxyferuloyl-CoA + S-Adenosyl-L-methionine <=> Sinapoyl-CoA + S-Adenosyl-homocysteine + H+  (cytosol)
   Genes: npu:Npun_R3683

2. Beta-D-Glucosyl-2-Coumarinate Glucohydrolase, EC 3.2.1.21
   beta-D-Glucosyl-2-coumarinate + H2O <=> 2-Coumarinate + beta-D-Glucose  (cytosol)
   Genes: lxy:O159_27230

3. phenylacrylic acid decarboxylase, EC 4.1.1.-
   4-Coumarate + H+ => 4-Vinylphenol + CO2  (cytosol)
   Genes: nwe:SAMEA3174300_0654

4. rxn02415, EC 4.1.1.-
   Caffeate + H+ => 3,4-Dihydroxystyrene + CO2  (cytosol)
   Genes: nwe:SAMEA3174300_0654

Subsystem: Phenylpropanoid biosynthesis